AGORA2 Dorea formicigenerans ATCC 27755: Nucleotide interconversion
Organism: Dorea formicigenerans ATCC 27755
50 reactions and 29 genes.

1. deoxycytidine kinase (ADAD), EC 2.7.1.74
   ATP + Deoxycytidine ⇌ ADP + dCMP + H+  (cytosol)

2. Cytidylate Kinase (dCMP) (CYTK2), EC 2.7.4.13, 2.7.4.14, 2.7.4.25
   ATP + dCMP ⇌ ADP + dCDP  (cytosol)
   Genes: g.1356.peg.2762 or g.1356.peg.1607 or g.1356.peg.201 or g.1356.peg.887

3. adenylate kinase (dCTP) (ADK8)
   AMP + dCTP ⇌ ADP + dCDP  (cytosol)
   Genes: 411461.4.1204_17.peg

4. Adenylate Kinase (ADK1), EC 2.7.4.3
   AMP + ATP ⇌ 2 ADP  (cytosol)
   Genes: 411461.4.1204_17.peg

5. adenylate kinase (dTTP) (ADK10)
   AMP + dTTP ⇌ ADP + dTDP  (cytosol)
   Genes: 411461.4.1204_17.peg

6. adenylate kinase (Inorganic triphosphate) (ADK2), EC 2.7.4.3
   AMP + triphosphate(5-) ⇌ ADP + Diphosphate  (cytosol)
   Genes: g.1356.peg.171

7. Adentylate Kinase (GTP) (ADK3), EC 2.7.4.10, 2.7.4.4
   AMP + GTP ⇌ ADP + GDP  (cytosol)
   Genes: 411461.4.1204_17.peg

8. ADPribose Diphosphatase (ADPRDP), EC 3.6.1.13
   ADPribose + H2O → AMP + 2 H+ + alpha-D-Ribose 5-phosphate  (cytosol)
   Genes: g.1356.peg.2738 or g.1356.peg.1419 or g.1356.peg.754

9. Adenylosuccinate Synthase (ADSS), EC 6.3.4.4
   L-aspartate + GTP + IMP → N6-(1,2-Dicarboxyethyl)-AMP + GDP + 2 H+ + phosphate  (cytosol)
   Genes: 411461.4.1584.peg

10. 3, 5-Bisphosphate Nucleotidase (BPNT), EC 3.1.3.7, 3.1.3.97
   H2O + adenosine 3,5-bismonophosphate(4-) → AMP + phosphate  (cytosol)

11. CTP Synthase (NH3) (CTPS1), EC 6.3.4.2
   ATP + Ammonium + UTP → ADP + CTP + 2 H+ + phosphate  (cytosol)
   Genes: g.1356.peg.2516 or g.1356.peg.1393

12. adenylate kinase (CTP) (ADK5)
   AMP + CTP ⇌ ADP + CDP  (cytosol)
   Genes: 411461.4.1204_17.peg

13. Cytidylate Kinase (CMP) (CYTK1), EC 2.7.4.14, 2.7.4.25
   ATP + CMP ⇌ ADP + CDP  (cytosol)
   Genes: g.1356.peg.2762 or g.1356.peg.1607 or g.1356.peg.887 or g.1356.peg.201

14. ribonucleoside-triphosphate reductase (CTP) (RNTR3), EC 1.17.4.2
   CTP + Reduced thioredoxin → dCTP + H2O + Oxidized thioredoxin  (cytosol)
   Genes: g.1356.peg.1189

15. ATPcytidine 5-Phosphotransferase (CYTDK1), EC 2.7.1.213, 2.7.1.48
   ATP + Cytidine → ADP + CMP + H+  (cytosol)
   Genes: g.1356.peg.2806

16. cytidine kinase (GTP) (CYTDK2), EC 2.7.1.213, 2.7.1.48
   Cytidine + GTP → CMP + GDP + H+  (cytosol)
   Genes: g.1356.peg.2806

17. ITPcytidine 5-phosphotransferase (CYTDK3), EC 2.7.4.14
   Cytidine + ITP(3-) → CMP + H+ + IDP(3-)  (cytosol)
   Genes: g.1356.peg.2762 or g.1356.peg.887 or g.1356.peg.201 or g.1356.peg.1607

18. UTPcytidine 5-phosphotransferase (CYTDK4), EC 2.7.1.48
   Cytidine + UTP → CMP + H+ + UDP  (cytosol)
   Genes: g.1356.peg.2806

19. Deoxyguanylate Kinase (dGMP:ATP) (DGK1), EC 2.7.4.12, 2.7.4.13, 2.7.4.8
   ATP + dGMP ⇌ ADP + dGDP  (cytosol)
   Genes: g.1356.peg.2586 or g.1356.peg.2586

20. adenylate kinase (dGTP) (ADK9)
   AMP + dGTP ⇌ ADP + dGDP  (cytosol)
   Genes: 411461.4.1204_17.peg

21. Deoxyuridine Phosphorylase (DURIPP), EC 2.4.2.1, 2.4.2.2, 2.4.2.3, 2.4.2.4
   Deoxyuridine + phosphate ⇌ 2-Deoxy-D-ribose 1-phosphate + uracil  (cytosol)
   Genes: g.1356.peg.2985

22. IMP Dehydrogenase (IMPD), EC 1.1.1.205
   H2O + IMP + NAD+ → H+ + NADH + Xanthosine 5-phosphate  (cytosol)
   Genes: 411461.4.1697_19.peg

23. GMP Synthase (GMPS2), EC 6.3.5.2
   ATP + L-glutamine + H2O + Xanthosine 5-phosphate → AMP + L-glutamate + GMP + 2 H+ + Diphosphate  (cytosol)
   Genes: 411461.4.812_17.peg

24. Guanylate Kinase (GMP:ATP) (GK1), EC 2.7.4.8
   ATP + GMP ⇌ ADP + GDP  (cytosol)
   Genes: g.1356.peg.2586 or g.1356.peg.2586

25. guanylate kinase (GMPdATP) (GK2), EC 2.7.4.8
   dATP + GMP ⇌ dADP + GDP  (cytosol)
   Genes: g.1356.peg.2586

26. adenylate kinase (dATP) (ADK7)
   AMP + dATP ⇌ ADP + dADP  (cytosol)
   Genes: 411461.4.1204_17.peg

27. ATP:AMP Phosphotransferase Ec:2.7.4.11 (r0345)
   ATP + dAMP(2-) ⇌ ADP + dADP  (cytosol)
   Genes: g.1356.peg.171

28. 5-Nucleotidase (GMP) (NTD9), EC 3.1.3.5
   GMP + H2O → Guanosine + phosphate  (cytosol)
   Genes: g.1356.peg.64

29. Guanosine ribohydrolase (GNNUC), EC 3.2.2.1
   Guanosine + H2O → Guanine + D-ribose  (cytosol)
   Genes: g.1356.peg.12 or g.1356.peg.441

30. Guanosine Aminohydrolase (r1384), EC 3.5.4.15
   Guanosine + H2O + H+ ⇌ Ammonium + xanthosine  (cytosol)
   Genes: g.1356.peg.207

31. Purine-Nucleoside Phosphorylase (Xanthosine) (PUNP7), EC 2.4.2.-, 2.4.2.1
   phosphate + xanthosine ⇌ alpha-D-Ribose 1-phosphate + Xanthine  (cytosol)
   Genes: g.1356.peg.2985

32. Purine-Nucleoside Phosphorylase (Adenosine) (PUNP1), EC 2.4.2.1
   Adenosine + phosphate ⇌ Adenine + alpha-D-Ribose 1-phosphate  (cytosol)
   Genes: g.1356.peg.2985

33. Xanthosine hydrolase (XTSNH), EC 3.2.2.8
   H2O + xanthosine → D-ribose + Xanthine  (cytosol)
   Genes: g.1356.peg.441 or g.1356.peg.12

34. 5-Nucleotidase (XMP) (NTD10), EC 3.1.3.5
   H2O + Xanthosine 5-phosphate → phosphate + xanthosine  (cytosol)
   Genes: g.1356.peg.64

35. Inosine hydrolase (INSH), EC 3.2.2.8
   H2O + Inosine → Hypoxanthine + D-ribose  (cytosol)
   Genes: g.1356.peg.441 or g.1356.peg.12

36. 5-Nucleotidase (dAMP) (NTD6), EC 3.1.3.5, 3.1.3.89
   dAMP(2-) + H2O → 2-deoxyadenosine + phosphate  (cytosol)
   Genes: g.1356.peg.64

37. Deoxyadenosine Deaminase (DADA), EC 3.5.4.4
   2-deoxyadenosine + H2O + H+ → Deoxyinosine + Ammonium  (cytosol)
   Genes: g.1356.peg.1760

38. 5-Nucleotidase (AMP) (NTD7), EC 3.1.3.5
   AMP + H2O → Adenosine + phosphate  (cytosol)
   Genes: g.1356.peg.64

39. Adenosine Kinase (ADNK1), EC 2.7.1.20, 2.7.1.74
   Adenosine + ATP → ADP + AMP + H+  (cytosol)
   Genes: g.1356.peg.222

40. 5-Nucleotidase (dGMP) (NTD8), EC 3.1.3.5, 3.1.3.89
   dGMP + H2O → Deoxyguanosine + phosphate  (cytosol)
   Genes: g.1356.peg.64

41. ribonucleoside-triphosphate reductase (ATP) (RNTR1), EC 1.17.4.2
   ATP + Reduced thioredoxin → dATP + H2O + Oxidized thioredoxin  (cytosol)
   Genes: g.1356.peg.1189

42. ribonucleoside-triphosphate reductase (GTP) (RNTR2), EC 1.17.4.2
   GTP + Reduced thioredoxin → dGTP + H2O + Oxidized thioredoxin  (cytosol)
   Genes: g.1356.peg.1189

43. ribonucleoside-triphosphate reductase (UTP) (RNTR4), EC 1.17.4.2
   Reduced thioredoxin + UTP → dUTP + H2O + Oxidized thioredoxin  (cytosol)
   Genes: g.1356.peg.1189

44. adenylate kinase (dUTP) (ADK11)
   AMP + dUTP ⇌ ADP + dUDP  (cytosol)
   Genes: 411461.4.1204_17.peg

45. ATP:dUMP Phosphotransferase (URIDK3), EC 3.2.1.18
   ATP + dUMP ⇌ ADP + dUDP  (cytosol)
   Genes: g.1356.peg.2586

46. Sulfate Adenylyltransferase (SADT), EC 2.7.7.4
   ATP + H+ + sulfate → 5-adenylyl sulfate(2-) + Diphosphate  (cytosol)
   Genes: 411461.4.2009_4.peg or 411461.4.2689_4.peg or 411461.4.2690_11.peg

47. Thymidylate Synthase (TMDS), EC 2.1.1.45
   dUMP + 5,10-Methylenetetrahydrofolate → 7,8-Dihydrofolate + dTMP  (cytosol)
   Genes: 411461.4.749_20.peg

48. DTMP Kinase (DTMPK), EC 2.7.4.12, 2.7.4.13, 2.7.4.9
   ATP + dTMP → ADP + dTDP  (cytosol)

49. UMP Kinase (UMPK), EC 2.7.4.14, 2.7.4.22, 2.7.4.4
   ATP + UMP ⇌ ADP + UDP  (cytosol)
   Genes: 411461.4.peg.611

50. Uridine triphosphate:AMP phosphotransferase (UTPATPT), EC 2.7.4.10
   AMP + UTP ⇌ ADP + UDP  (cytosol)
   Genes: 411461.4.1204_17.peg